Reactions with no subsystem in an organism or community that the file does not name (part 2 of 3)
Subsystem of Mada106 (Talon-Jost/SynCom), a genome-scale metabolic model of an organism or community that the file does not name. It holds 430 reactions and 94 genes.

- Phosphoenolpyruvate [cytosol] + GLUM [extracellular space] -> Pyruvate [cytosol] + D-Glucosamine phosphate [cytosol]. D-glucosamine transport via PEP:Pyr PTS, encoded by gnl_DSMZ_unitig_0_quiver_consensus_2535344_2536510.
- H+ [extracellular space] + GLCN [extracellular space] <-> H+ [cytosol] + GLCN [cytosol]. D-gluconate transport via proton symport, reversible, encoded by gnl_DSMZ_unitig_0_quiver_consensus_183641_184924.
- ATP + GLCN -> H+ + ADP + 6-Phospho-D-gluconate in the cytosol. ATP:D-Gluconate 6-phosphotransferase (EC 2.7.1.12), no gene assigned.
- NAD + GLCN <-> H+ + NADH + 5-Dehydrogluconate in the cytosol. D-Gluconate:NAD+ 5-oxidoreductase (EC 1.1.1.69), no gene assigned.
- NAD + L-Idonate <-> H+ + NADH + 5-Dehydrogluconate in the cytosol. L-Idonate:NAD oxidoreductase (EC 1.1.1.264, 1.1.1.128), no gene assigned.
- D-Glucose [extracellular space] + H+ [extracellular space] -> H+ [cytosol] + D-Glucose [cytosol]. D-glucose transport in via proton symport, encoded by gnl_DSMZ_unitig_0_quiver_consensus_2070826_2072127 or gnl_DSMZ_unitig_0_quiver_consensus_2945195_2944032.
- H+ [extracellular space] + Glycine [extracellular space] <-> H+ [cytosol] + Glycine [cytosol]. glycine transport in/out via proton symport (EC 2.A.3.1.-), encoded by gnl_DSMZ_unitig_0_quiver_consensus_1164518_1165927 or gnl_DSMZ_unitig_0_quiver_consensus_1564558_1562723 or gnl_DSMZ_unitig_0_quiver_consensus_1948384_1946741 or gnl_DSMZ_unitig_0_quiver_consensus_2001719_2003074 or gnl_DSMZ_unitig_0_quiver_consensus_573543_572023.
- Na+ [extracellular space] + Glycine [extracellular space] <-> Glycine [cytosol] + Na+ [cytosol]. glycine transport in via sodium symport (periplasm), encoded by gnl_DSMZ_unitig_0_quiver_consensus_1164518_1165927 or gnl_DSMZ_unitig_0_quiver_consensus_1564558_1562723 or gnl_DSMZ_unitig_0_quiver_consensus_1948384_1946741 or gnl_DSMZ_unitig_0_quiver_consensus_2001719_2003074 or gnl_DSMZ_unitig_0_quiver_consensus_573543_572023.
- ATP + Glycine + gamma-Glutamylcysteine -> Phosphate + H+ + ADP + GSH in the cytosol. gamma-L-Glutamyl-L-cysteine:glycine ligase (ADP-forming) (EC 6.3.2.3), no gene assigned.
- O2 + Glycine -> H+ + H2O2 + Iminoglycine in the cytosol. glycine oxidase (EC 1.4.3.3, 1.4.3.19), no gene assigned.
- 1-deoxy-D-xylulose5-phosphate + C-terminal Gly-NH-CH(2)-C(O)SH residue + Iminoglycine -> 2 H2O + (2R,5Z)-4-methyl-5-[2-(phosphonatooxy)ethylidene]-2,5-dihydro-1,3-thiazole-2-carboxylate + C-terminal Gly-Gly residue in the cytosol. thiazole synthase (EC 2.8.1.10), no gene assigned.
- (2R,5Z)-4-methyl-5-[2-(phosphonatooxy)ethylidene]-2,5-dihydro-1,3-thiazole-2-carboxylate -> 2-(2-Carboxy-4-methylthiazol-5-yl)ethyl phosphate in the cytosol. 2-(2-carboxy-4-methylthiazol-5-yl)ethyl phosphate isomerase (EC 5.3.99.10), no gene assigned.
- H+ + 4-Amino-2-methyl-5-diphosphomethylpyrimidine + 2-(2-Carboxy-4-methylthiazol-5-yl)ethyl phosphate -> PPi + CO2 + Thiamine phosphate in the cytosol. thiamine-phosphate diphosphorylase (EC 2.5.1.3), no gene assigned.
- H+ + ATP + Thiamine phosphate -> TPP + ADP in the cytosol. ATP:thiamin-phosphate phosphotransferase (EC 2.7.4.16), no gene assigned.
- ATP + C-terminal Gly-Gly residue -> PPi + Adenylated-ThiS-Proteins in the cytosol. ATP:[ThiS] adenylyltransferase (EC 2.7.7.73), no gene assigned.
- H+ [extracellular space] + L-Inositol [extracellular space] <-> H+ [cytosol] + L-Inositol [cytosol]. Myo-inositol transporter 1, encoded by gnl_DSMZ_unitig_0_quiver_consensus_2070826_2072127.
- Na+ [extracellular space] + L-Inositol [extracellular space] <-> L-Inositol [cytosol] + Na+ [cytosol]. Na+/myo-inositol symporter (periplasm), encoded by gnl_DSMZ_unitig_0_quiver_consensus_2070826_2072127.
- H+ [cytosol] + K+ [extracellular space] <-> H+ [extracellular space] + K+ [cytosol]. potassium irreversible transport via proton symporter (EC 2.A.37.-.-), encoded by gnl_DSMZ_unitig_0_quiver_consensus_1948384_1946741.
- Phosphoenolpyruvate [cytosol] + Maltose [extracellular space] -> Pyruvate [cytosol] + maltose-6-phosphate [cytosol]. maltose transport via PEP:Pyr PTS, encoded by gnl_DSMZ_unitig_0_quiver_consensus_2535326_2536504.
- H+ [extracellular space] + D-Mannose [extracellular space] <-> H+ [cytosol] + D-Mannose [cytosol]. D-mannose transport in via proton symport, encoded by gnl_DSMZ_unitig_0_quiver_consensus_2070733_2072127.
- ATP + D-Mannose -> H+ + ADP + D-mannose-6-phosphate in the cytosol. ATP:D-mannose 6-phosphotransferase (EC 2.7.1.7), no gene assigned.
- D-mannose-6-phosphate <-> 6-O-phosphonato-beta-D-fructofuranose in the cytosol. D-mannose-6-phosphate aldose-ketose-isomerase (EC 5.3.1.8), no gene assigned.
- NAD + D-mannitol-1-phosphate <-> H+ + NADH + 6-O-phosphonato-beta-D-fructofuranose in the cytosol. D-Mannitol-1-phosphate:NAD+ 5-oxidoreductase (EC 1.1.1.140), no gene assigned.
- H2O [cytosol] + ATP [cytosol] + Na+ [cytosol] -> Phosphate [cytosol] + H+ [cytosol] + ADP [cytosol] + Na+ [extracellular space]. Na(+)-transporting ATPase (EC 3.6.3.7, 7.2.2.1, 7.2.2.3), encoded by gnl_DSMZ_unitig_0_quiver_consensus_1024201_1025178 or gnl_DSMZ_unitig_0_quiver_consensus_1919653_1923021 or gnl_DSMZ_unitig_0_quiver_consensus_2312037_2313608 or gnl_DSMZ_unitig_0_quiver_consensus_2672521_2670371 or gnl_DSMZ_unitig_0_quiver_consensus_835755_837389 or gnl_DSMZ_unitig_0_quiver_consensus_838410_839861.
- H+ [extracellular space] + Propionate [extracellular space] <-> H+ [cytosol] + Propionate [cytosol]. propionate transp or t in via proton symp or t (EC 2.A.20.-.-), encoded by gnl_DSMZ_unitig_0_quiver_consensus_1407188_1408330 or gnl_DSMZ_unitig_0_quiver_consensus_183641_184924 or gnl_DSMZ_unitig_0_quiver_consensus_2687761_2689335.
- Na+ [extracellular space] + Propionate [extracellular space] <-> Propionate [cytosol] + Na+ [cytosol]. Na+/Propionate symporter (periplasm), encoded by gnl_DSMZ_unitig_0_quiver_consensus_1407188_1408330 or gnl_DSMZ_unitig_0_quiver_consensus_183641_184924 or gnl_DSMZ_unitig_0_quiver_consensus_2687761_2689335.
- H2O [cytosol] + ATP [cytosol] + PPi [extracellular space] -> PPi [cytosol] + Phosphate [cytosol] + H+ [cytosol] + ADP [cytosol]. diphosphate transport in via ABC system, encoded by gnl_DSMZ_unitig_0_quiver_consensus_2672440_2670413.
- H+ [extracellular space] + L-Rhamnose [extracellular space] <-> H+ [cytosol] + L-Rhamnose [cytosol]. L-rhamnose transport via proton symport, encoded by gnl_DSMZ_unitig_0_quiver_consensus_648838_649809.
- H+ [extracellular space] + D-Serine [extracellular space] <-> H+ [cytosol] + D-Serine [cytosol]. D-serine transport via proton symport (EC 2.A.3.1.-), encoded by gnl_DSMZ_unitig_0_quiver_consensus_2001719_2003074.
- H+ [extracellular space] + L-Tryptophan [extracellular space] <-> H+ [cytosol] + L-Tryptophan [cytosol]. L-tryptophan transport in via proton symport (EC 2.A.3.1.-), encoded by gnl_DSMZ_unitig_0_quiver_consensus_2001719_2003074 or gnl_DSMZ_unitig_0_quiver_consensus_810898_812403.
- H+ [extracellular space] + D-Galacturonate [extracellular space] <-> H+ [cytosol] + D-Galacturonate [cytosol]. D-galacturonate transport via proton symport, reversible (EC 2.A.1.14.-), encoded by gnl_DSMZ_unitig_0_quiver_consensus_2070733_2072127.
- H+ [extracellular space] + Xanthosine [extracellular space] <-> H+ [cytosol] + Xanthosine [cytosol]. Xanthosine transport via proton symport, encoded by gnl_DSMZ_unitig_0_quiver_consensus_2354707_2353250.
- H+ [extracellular space] + Butyrate [extracellular space] <-> H+ [cytosol] + Butyrate [cytosol]. Butyrate transport via proton symport, reversible, encoded by gnl_DSMZ_unitig_0_quiver_consensus_1407188_1408330 or gnl_DSMZ_unitig_0_quiver_consensus_183641_184924.
- H+ [extracellular space] + L-Fucose [extracellular space] <-> H+ [cytosol] + L-Fucose [cytosol]. L-fucose transport via proton symport, encoded by gnl_DSMZ_unitig_0_quiver_consensus_2793264_2794340.
- H2O [cytosol] + ATP [cytosol] + L-Alanine [extracellular space] -> Phosphate [cytosol] + H+ [cytosol] + ADP [cytosol] + L-Alanine [cytosol]. L-alanine transport via ABC system (periplasm) (EC 3.6.3.22), encoded by gnl_DSMZ_unitig_0_quiver_consensus_1695483_1696181 or gnl_DSMZ_unitig_0_quiver_consensus_2825694_2826440 or gnl_DSMZ_unitig_0_quiver_consensus_647847_648824 or gnl_DSMZ_unitig_0_quiver_consensus_648826_649773.
- H+ [cytosol] + 2 Cl- [extracellular space] <-> 2 Cl- [cytosol] + H+ [extracellular space]. Chloride/proton antiport, encoded by gnl_DSMZ_unitig_0_quiver_consensus_3173268_3172168 or gnl_DSMZ_unitig_0_quiver_consensus_77128_75641.
- H+ [extracellular space] + Deoxyguanosine [extracellular space] <-> H+ [cytosol] + Deoxyguanosine [cytosol]. deoxyguanosine transport in via proton symport (periplasm), encoded by gnl_DSMZ_unitig_0_quiver_consensus_2354707_2353250.
- H+ [extracellular space] + D-Lactate [extracellular space] <-> H+ [cytosol] + D-Lactate [cytosol]. D-lactate transport via proton symport (periplasm), encoded by gnl_DSMZ_unitig_0_quiver_consensus_143014_141308.
- H+ [extracellular space] + D-Lactate [periplasm] <-> H+ [cytosol] + D-Lactate [cytosol]. transport of d-lactate [extraorganism-cytosol](secondary symport), encoded by gnl_DSMZ_unitig_0_quiver_consensus_143014_141308.
- 2 NAD + D-Lactate + 2 Reducedferredoxin -> Pyruvate + 2 NADH + 2 Oxidizedferredoxin in the cytosol. LDH-Etf complex (electron bifurcating) (EC 1.3.1.110), no gene assigned.
- 2 NAD + 5-Methyltetrahydrofolate + 2 Reducedferredoxin <-> 2 NADH + 5-10-Methylenetetrahydrofolate + 2 Oxidizedferredoxin in the cytosol. methylene tetrahydrofolate reductase (bifurcating), no gene assigned.
- H+ [extracellular space] + Deoxyuridine [extracellular space] <-> H+ [cytosol] + Deoxyuridine [cytosol]. deoxyuridine transport in via proton symport (periplasm), encoded by gnl_DSMZ_unitig_0_quiver_consensus_77128_75641.
- H+ [extracellular space] + Deoxyuridine [periplasm] <-> H+ [cytosol] + Deoxyuridine [cytosol]. transport of deoxyuridine [extraorganism-cytosol](secondary symport), encoded by gnl_DSMZ_unitig_0_quiver_consensus_77128_75641.
- Phosphoenolpyruvate [cytosol] + D-Fructose [extracellular space] -> Pyruvate [cytosol] + D-fructose-6-phosphate [cytosol]. Fructose transport via PEP:Pyr PTS (f6p generating) (periplasm), encoded by gnl_DSMZ_unitig_0_quiver_consensus_2354722_2353250.
- H2O [cytosol] + ATP [cytosol] + Hg2+ [cytosol] -> Phosphate [cytosol] + H+ [cytosol] + ADP [cytosol] + Hg2+ [extracellular space]. Mercury (Hg+2) ABC transporter (periplasm), encoded by gnl_DSMZ_unitig_0_quiver_consensus_3162268_3164094 or gnl_DSMZ_unitig_0_quiver_consensus_614096_615790.
- H2O [cytosol] + ATP [cytosol] + Maltotetraose [extracellular space] -> Phosphate [cytosol] + H+ [cytosol] + ADP [cytosol] + Maltotetraose [cytosol]. maltotetraose transport via ABC system (periplasm) (EC 3.6.3.18, 7.5.2.1), encoded by gnl_DSMZ_unitig_0_quiver_consensus_2793264_2794337 or gnl_DSMZ_unitig_0_quiver_consensus_589560_590696.
- 2 H+ [cytosol] + Mg [extracellular space] <-> Mg [cytosol] + 2 H+ [extracellular space]. magnesium (Mg+2) transport in/out via proton antiport (periplasm), encoded by gnl_DSMZ_unitig_0_quiver_consensus_1631928_1632935.
- H2O [cytosol] + ATP [cytosol] + Mg [extracellular space] -> Phosphate [cytosol] + H+ [cytosol] + ADP [cytosol] + Mg [cytosol]. Mg2+-importing ATPase (EC 3.6.3.2, 7.2.2.m), encoded by gnl_DSMZ_unitig_0_quiver_consensus_1631928_1632935.
- H+ [extracellular space] + TRHL [extracellular space] <-> H+ [cytosol] + TRHL [cytosol]. trehalose transport in via proton symporter, encoded by gnl_DSMZ_unitig_0_quiver_consensus_2070733_2072127.
- H+ [extracellular space] + Sucrose [extracellular space] <-> H+ [cytosol] + Sucrose [cytosol]. sucrose transport in via proton symport, encoded by gnl_DSMZ_unitig_0_quiver_consensus_2070733_2072127.
- Maltose [extracellular space] + H+ [extracellular space] <-> H+ [cytosol] + Maltose [cytosol]. maltose transport in via proton symport, encoded by gnl_DSMZ_unitig_0_quiver_consensus_2070733_2072127 or gnl_DSMZ_unitig_0_quiver_consensus_2792398_2793240 or gnl_DSMZ_unitig_0_quiver_consensus_2793264_2794340 or gnl_DSMZ_unitig_0_quiver_consensus_589560_590711.
- H2O [cytosol] + ATP [cytosol] + Succinate [extracellular space] -> Phosphate [cytosol] + H+ [cytosol] + ADP [cytosol] + Succinate [cytosol]. Succinate transport via ABC system, encoded by gnl_DSMZ_unitig_0_quiver_consensus_2561816_2559876 or gnl_DSMZ_unitig_0_quiver_consensus_2628142_2626565.
- 2 H+ [extracellular space] + Succinate [extracellular space] <-> 2 H+ [cytosol] + Succinate [cytosol]. Transport of succinate, extracellular (EC 2.A.56.-.-), no gene assigned.
- H2O [cytosol] + ATP [cytosol] + Pb [cytosol] -> Phosphate [cytosol] + H+ [cytosol] + ADP [cytosol] + Pb [extracellular space]. Lead (Pb+2) ABC transporter, encoded by gnl_DSMZ_unitig_0_quiver_consensus_2921450_2923654 or gnl_DSMZ_unitig_0_quiver_consensus_3162268_3164094 or gnl_DSMZ_unitig_0_quiver_consensus_614096_615790.
- H+ [extracellular space] + 4-Hydroxyphenylacetate [extracellular space] <-> H+ [cytosol] + 4-Hydroxyphenylacetate [cytosol]. ydroxyphenylacetate transport in via proton symporter, encoded by gnl_DSMZ_unitig_0_quiver_consensus_2687761_2689335.
- Na+ [extracellular space] + K+ [cytosol] <-> Na+ [cytosol] + K+ [extracellular space]. potassium sodium antiporter, encoded by gnl_DSMZ_unitig_0_quiver_consensus_1948384_1946741.
- H2O [cytosol] + ATP [cytosol] + D-Arabinose [extracellular space] -> Phosphate [cytosol] + H+ [cytosol] + ADP [cytosol] + D-Arabinose [cytosol]. L-arabinose transport via ABC system, encoded by gnl_DSMZ_unitig_0_quiver_consensus_2354707_2353250 or gnl_DSMZ_unitig_0_quiver_consensus_2793264_2794337.
- H+ [extracellular space] + D-Arabinose [extracellular space] <-> H+ [cytosol] + D-Arabinose [cytosol]. D-Arabinose transport via proton symport, encoded by gnl_DSMZ_unitig_0_quiver_consensus_2070733_2072127 or gnl_DSMZ_unitig_0_quiver_consensus_3173268_3172168.
- CoA [extracellular space] <-> CoA [cytosol]. CoA transporter, encoded by gnl_DSMZ_unitig_0_quiver_consensus_1283061_1281646 or gnl_DSMZ_unitig_0_quiver_consensus_502275_503690.
- H2O [cytosol] + ATP [cytosol] + Glycine [extracellular space] -> Phosphate [cytosol] + H+ [cytosol] + ADP [cytosol] + Glycine [cytosol]. ATP phosphohydrolase (polar-amino-acid-importing) (EC 3.6.3.21), encoded by gnl_DSMZ_unitig_0_quiver_consensus_2657355_2658434 or gnl_DSMZ_unitig_0_quiver_consensus_2787815_2786775.
- H2O [cytosol] + ATP [cytosol] + L-Serine [extracellular space] -> Phosphate [cytosol] + H+ [cytosol] + ADP [cytosol] + L-Serine [cytosol]. ATP phosphohydrolase (polar-amino-acid-importing) (EC 3.6.3.21), encoded by gnl_DSMZ_unitig_0_quiver_consensus_1695483_1696181 or gnl_DSMZ_unitig_0_quiver_consensus_1900767_1901486 or gnl_DSMZ_unitig_0_quiver_consensus_2825694_2826440.
- H2O [cytosol] + ATP [cytosol] + Maltodextrin [extracellular space] -> Phosphate [cytosol] + H+ [cytosol] + ADP [cytosol] + Maltodextrin [cytosol]. rxn11140, encoded by gnl_DSMZ_unitig_0_quiver_consensus_2792398_2793240 or gnl_DSMZ_unitig_0_quiver_consensus_2793264_2794340.
- H+ [extracellular space] + NH3 [extracellular space] -> H+ [cytosol] + NH3 [cytosol]. ammonia transporter, encoded by gnl_DSMZ_unitig_0_quiver_consensus_983742_984971.
- PPi [cytosol] + 3 H+ [cytosol] -> 3 H+ [extracellular space] + PPi [extracellular space]. phosphate ABC transporter permease protein, encoded by gnl_DSMZ_unitig_0_quiver_consensus_2672440_2670413.
- H+ [extracellular space] + Nicotinamide [extracellular space] <-> H+ [cytosol] + Nicotinamide [cytosol]. rxn11334, encoded by gnl_DSMZ_unitig_0_quiver_consensus_2745830_2742822.
- H+ [extracellular space] + L-Lactate [periplasm] <-> H+ [cytosol] + L-Lactate [cytosol]. transport of lactate [extraorganism-cytosol](secondary symport), encoded by gnl_DSMZ_unitig_0_quiver_consensus_143014_141308.
- H+ [extracellular space] + L-Lactate [extracellular space] <-> H+ [cytosol] + L-Lactate [cytosol]. L-lactate reversible transport via proton symport, encoded by gnl_DSMZ_unitig_0_quiver_consensus_143014_141308.
- L-Lactate [cytosol] + H+ [extracellular space] -> H+ [cytosol] + L-Lactate [extracellular space]. L-lactate transport out via proton antiport, encoded by gnl_DSMZ_unitig_0_quiver_consensus_143014_141308.
- H+ [extracellular space] + Nitrate [periplasm] <-> H+ [cytosol] + Nitrate [cytosol]. transport of no3- [extraorganism-cytosol](secondary symport), encoded by gnl_DSMZ_unitig_0_quiver_consensus_2176505_2177761.
- Nitrate [extracellular space] + H+ [extracellular space] <-> H+ [cytosol] + Nitrate [cytosol]. nitrate transport in via proton symport, encoded by gnl_DSMZ_unitig_0_quiver_consensus_2176505_2177761.
- Nitrate [cytosol] + H+ [extracellular space] -> H+ [cytosol] + Nitrate [extracellular space]. NO3t3, encoded by gnl_DSMZ_unitig_0_quiver_consensus_2176505_2177761.
- H2O [cytosol] + ATP [cytosol] + Nitrate [extracellular space] -> Phosphate [cytosol] + H+ [cytosol] + ADP [cytosol] + Nitrate [cytosol]. nitrate-transporting ATPase (EC 3.6.3.26, 7.3.2.e), encoded by gnl_DSMZ_unitig_0_quiver_consensus_2177788_2179944.
- H+ [extracellular space] + Benzoate [extracellular space] <-> H+ [cytosol] + Benzoate [cytosol]. transport of benzoate [periplasm-cytosol](secondary symport) irreversible, encoded by gnl_DSMZ_unitig_0_quiver_consensus_1113248_1114375.
- H2O + Cocaine <-> H+ + Benzoate + Methyl ecgonine in the cytosol. cocaine benzoylhydrolase (EC 3.1.1.1), no gene assigned.
- H+ [extracellular space] + L-Tyrosine [periplasm] <-> H+ [cytosol] + L-Tyrosine [cytosol]. transport of l-tyrosine [extraorganism-cytosol](secondary symport), encoded by gnl_DSMZ_unitig_0_quiver_consensus_2001719_2003074.
- H+ [extracellular space] + L-Tyrosine [extracellular space] <-> H+ [cytosol] + L-Tyrosine [cytosol]. TYRt6 (EC 2.A.3.1.-), encoded by gnl_DSMZ_unitig_0_quiver_consensus_2001719_2003074.
- L-Tyrosine [cytosol] + H+ [extracellular space] -> H+ [cytosol] + L-Tyrosine [extracellular space]. L-tyrosine transport in via proton antiport (vacuolar), encoded by gnl_DSMZ_unitig_0_quiver_consensus_2001719_2003074.
- H+ [extracellular space] + Fe2+ [periplasm] -> H+ [cytosol] + Fe2+ [cytosol]. transport of fe+2 [extraorganism-cytosol](secondary symport), encoded by gnl_DSMZ_unitig_0_quiver_consensus_2117104_2118219.
- H+ [extracellular space] + Fe2+ [extracellular space] <-> H+ [cytosol] + Fe2+ [cytosol]. Transport of Fe2+, encoded by gnl_DSMZ_unitig_0_quiver_consensus_2117104_2118219.
- Fe2+ [cytosol] + H+ [extracellular space] -> H+ [cytosol] + Fe2+ [extracellular space]. iron (Fe+2) transport out via proton antiport (periplasm), encoded by gnl_DSMZ_unitig_0_quiver_consensus_2117104_2118219.
- H2O [cytosol] + ATP [cytosol] + Fe2+ [extracellular space] -> Phosphate [cytosol] + H+ [cytosol] + ADP [cytosol] + Fe2+ [cytosol]. iron (II) transport via ABC system, encoded by gnl_DSMZ_unitig_0_quiver_consensus_1338503_1337493 or gnl_DSMZ_unitig_0_quiver_consensus_1653678_1652221 or gnl_DSMZ_unitig_0_quiver_consensus_2089178_2089927 or gnl_DSMZ_unitig_0_quiver_consensus_2628142_2626565 or gnl_DSMZ_unitig_0_quiver_consensus_2793252_2794196 or gnl_DSMZ_unitig_0_quiver_consensus_2921450_2923654 or gnl_DSMZ_unitig_0_quiver_consensus_446044_447285 or gnl_DSMZ_unitig_0_quiver_consensus_664114_663104 or gnl_DSMZ_unitig_0_quiver_consensus_665526_664117 or gnl_DSMZ_unitig_0_quiver_consensus_666628_665627.
- Fe2+ + Sirohydrochlorin <-> 2 H+ + Siroheme in the cytosol. sirohydrochlorin ferrochelatase, no gene assigned.
- Fe2+ + Coproporphyrin III -> 2 H+ + Fe-coproporphyrin III in the cytosol. coproporphyrin ferrochelatase (EC 4.99.1.9), no gene assigned.
- H+ [extracellular space] + Glycerol [extracellular space] -> H+ [cytosol] + Glycerol [cytosol]. Glycerol transport via proton symport, encoded by gnl_DSMZ_unitig_0_quiver_consensus_2070826_2072127.
- 2 Phosphatidylglycerol dioctadecanoyl <-> Glycerol + Stearoylcardiolipin (B. subtilis) in the cytosol. stearoyl-cardiolipin synthase, no gene assigned.
- 2 Diisoheptadecanoylphosphatidylglycerol <-> Glycerol + Isoheptadecanoylcardiolipin (B. subtilis) in the cytosol. isoheptadecanoyl-cardiolipin synthase, no gene assigned.
- 2 Dianteisoheptadecanoylphosphatidylglycerol <-> Glycerol + Anteisoheptadecanoylcardiolipin (B. subtilis) in the cytosol. anteisoheptadecanoyl-cardiolipin synthase, no gene assigned.
- NAD + Glycerol <-> H+ + NADH + Glycerone in the cytosol. glycerol:NAD+ 2-oxidoreductase (EC 1.1.1.6), no gene assigned.
- H2O + Glyceride <-> H+ + Glycerol + Carboxylic acid in the cytosol. 1-acylglycerol acylhydrolase (EC 3.1.1.23), no gene assigned.
- H2O + Triglyceride <-> H+ + Carboxylic acid + 1,2-Diacyl-sn-glycerol in the cytosol. triacylglycerol acylhydrolase (EC 3.1.1.34, 3.1.1.3), no gene assigned.
- H2O + 1,2-Diacyl-sn-glycerol <-> H+ + Carboxylic acid + Glyceride in the cytosol. 1,2-Diacyl-sn-glycerol acylhydrolase (EC 3.1.1.34, 3.1.1.3), no gene assigned.
- 2 H2O + Lecithin <-> 2 H+ + 2 Carboxylic acid + Glycerophosphocholine in the cytosol. phosphatidylcholine acylhydrolase (EC 3.1.1.5), no gene assigned.
- ATP + 1,2-Diacyl-sn-glycerol <-> ADP + 1,2-diacyl-sn-glycerol 3-phosphate in the cytosol. ATP:1,2-diacylglycerol 3-phosphotransferase (EC 2.7.1.107), no gene assigned.
- H+ [extracellular space] + Xylitol [extracellular space] <-> H+ [cytosol] + Xylitol [cytosol]. Xylitol transport via proton symport, encoded by gnl_DSMZ_unitig_0_quiver_consensus_2070826_2072127.
- NAD + Xylitol <-> H+ + NADH + D-Lyxulose in the cytosol. Xylitol:NAD+ 2-oxidoreductase (D-xylulose-forming) (EC 1.1.1.9), no gene assigned.
- ATP + D-Lyxulose -> H+ + ADP + D-Xylulose5-phosphate in the cytosol. ATP:D-xylulose 5-phosphotransferase (EC 2.7.1.17), no gene assigned.
- NADP + Xylitol <-> H+ + NADPH + L-Lyxulose in the cytosol. Xylitol:NADP+ 4-oxidoreductase (L-xylulose-forming) (EC 1.1.1.10), no gene assigned.
- NAD + L-Lyxitol <-> H+ + NADH + L-Lyxulose in the cytosol. L-arabinitol:NAD+ 4-oxidoreductase (L-xylulose-forming) (EC 1.1.1.12), no gene assigned.
- H+ [extracellular space] + D-Mannitol [extracellular space] <-> H+ [cytosol] + D-Mannitol [cytosol]. Mannitol transport via proton symport, encoded by gnl_DSMZ_unitig_0_quiver_consensus_2070826_2072127.
- H+ [extracellular space] + CELB [extracellular space] <-> H+ [cytosol] + CELB [cytosol]. Cellobiose transport via proton symport, no gene assigned.
- H+ [cytosol] + NADH [cytosol] + 2 Na+ [cytosol] + Ubiquinone-8 [cytosol] -> NAD [cytosol] + 2 Na+ [extracellular space] + Ubiquinol-8 [cytosol]. NADH-Ubiquinone Oxidoreductase (Na+ translocating), encoded by gnl_DSMZ_unitig_0_quiver_consensus_1164620_1165966 or gnl_DSMZ_unitig_0_quiver_consensus_1564558_1562723 or gnl_DSMZ_unitig_0_quiver_consensus_1948384_1946741 or gnl_DSMZ_unitig_0_quiver_consensus_195890_194397 or gnl_DSMZ_unitig_0_quiver_consensus_2176505_2177761 or gnl_DSMZ_unitig_0_quiver_consensus_3170536_3171930 or gnl_DSMZ_unitig_0_quiver_consensus_395632_393359 or gnl_DSMZ_unitig_0_quiver_consensus_573543_572023 or gnl_DSMZ_unitig_0_quiver_consensus_77128_75641 or gnl_DSMZ_unitig_0_quiver_consensus_810898_812403.
- H2O [cytosol] + ATP [cytosol] + GABA [extracellular space] -> Phosphate [cytosol] + H+ [cytosol] + ADP [cytosol] + GABA [cytosol]. 4-Aminobutyrate transport via ABC system, encoded by gnl_DSMZ_unitig_0_quiver_consensus_1024189_1025256.
- H2O [cytosol] + ATP [cytosol] + D-Mannose [extracellular space] -> Phosphate [cytosol] + H+ [cytosol] + ADP [cytosol] + D-Mannose [cytosol]. D-mannose transport via ABC system, encoded by gnl_DSMZ_unitig_0_quiver_consensus_2793312_2794361 or gnl_DSMZ_unitig_0_quiver_consensus_648838_649806.
- H2O [cytosol] + ATP [cytosol] + D-Mannitol [extracellular space] -> Phosphate [cytosol] + H+ [cytosol] + ADP [cytosol] + D-Mannitol [cytosol]. D-mannitol transport via ABC system, encoded by gnl_DSMZ_unitig_0_quiver_consensus_2793264_2794340.
- H2O [extracellular space] <-> H2O [cytosol]. H2Ot5, no gene assigned.
- CO2 [extracellular space] <-> CO2 [cytosol]. CO2 transporter via diffusion, no gene assigned.
- O2 [extracellular space] <-> O2 [cytosol]. O2 transport via diffusion, no gene assigned.
- H+ [extracellular space] + 5-Methylthio-D-ribose [extracellular space] <-> H+ [cytosol] + 5-Methylthio-D-ribose [cytosol]. 5-Methylthio-D-ribose transport in/out via proton symport, no gene assigned.
- Urea [extracellular space] <-> Urea [cytosol]. Urea transport via facilitate diffusion, no gene assigned.
- (R)-1,2-Propanediol [cytosol] <-> (R)-1,2-Propanediol [extracellular space]. (R)-Propane-1,2-diol transport via diffusion (extracellular to periplasm), no gene assigned.
- 1,2-Propanediol [cytosol] <-> 1,2-Propanediol [extracellular space]. (S)-Propane-1,2-diol transport via diffusion (extracellular to periplasm), no gene assigned.
- HCN [cytosol] <-> HCN [extracellular space]. Cyanide transport via diffusion (extracellular to periplasm), no gene assigned.
- DMSO [cytosol] <-> DMSO [extracellular space]. Dimethyl sulfoxide transport via diffusion (extracellular to periplasm), no gene assigned.
- Methyl sulfide [cytosol] <-> Methyl sulfide [extracellular space]. Dimethyl sulfide transport via diffusion (extracellular to periplasm), no gene assigned.
- Ethanol [cytosol] <-> Ethanol [extracellular space]. ethanol transport via diffusion (extracellular to periplasm), no gene assigned.
- D-Glyceraldehyde [cytosol] <-> D-Glyceraldehyde [extracellular space]. Glyceraldehyde transport via diffusion (extracellular to periplasm), no gene assigned.
- H2O2 [cytosol] <-> H2O2 [extracellular space]. hydrogen peroxide transport via diffusion (external), no gene assigned.
- H+ [cytosol] + H2S [cytosol] <-> H+ [extracellular space] + H2S [extracellular space]. h2s transport (periplasm), no gene assigned.
- H2 [cytosol] <-> H2 [extracellular space]. hydrogen transport via diffusion (extracellular to periplasm), no gene assigned.
- indol [cytosol] <-> indol [extracellular space]. Indole transport via diffusion (extracellular to periplasm), no gene assigned.
- Molybdate [cytosol] <-> Molybdate [extracellular space]. molybdate transport via diffusion (extracellular to periplasm), no gene assigned.
- Nitrous oxide [cytosol] <-> Nitrous oxide [extracellular space]. nitrious oxide transport via diffusion (extracellular to periplasm), no gene assigned.
- NO [cytosol] <-> NO [extracellular space]. nitric oxide transport via diffusion (extracellular to periplasm), no gene assigned.
- Propanal [cytosol] <-> Propanal [extracellular space]. propanal transport via diffusion (extracellular to periplasm), no gene assigned.
- (CH3)3NO [cytosol] <-> (CH3)3NO [extracellular space]. Trimethylamine N-oxide transport via diffusion (extracellular to periplasm), no gene assigned.
- MTTL [extracellular space] <-> MTTL [cytosol]. Methanethiol Transport, no gene assigned.
- Methane [extracellular space] <-> Methane [cytosol]. Methane Transport, no gene assigned.
- H+ [extracellular space] + CO [cytosol] <-> H+ [cytosol] + CO [extracellular space]. CO transporter via diffusion, no gene assigned.
- Methanol [extracellular space] <-> Methanol [cytosol]. Methanol diffusion, no gene assigned.
- N2 [extracellular space] <-> N2 [cytosol]. Nitrogen exchange, diffusion, no gene assigned.
- hn [extracellular space] <-> hn [cytosol]. Ex16, no gene assigned.
- n-Butanol [cytosol] <-> n-Butanol [extracellular space]. TrnRxn_cpd03662, no gene assigned.
- Acetone [cytosol] <-> Acetone [extracellular space]. Acetone diffusion, no gene assigned.
- 1,3-Propanediol [cytosol] <-> 1,3-Propanediol [extracellular space]. rxn90023_c0, no gene assigned.
- UDP-N-acetylglucosamine <-> UDP-N-acetyl-D-mannosamine in the cytosol. UDP-N-acetyl-D-glucosamine 2-epimerase (EC 5.1.3.14), no gene assigned.
- H2O + phosphoserine -> Phosphate + L-Serine in the cytosol. O-phospho-L-serine phosphohydrolase (EC 3.1.3.3), no gene assigned.
- Isopentenyldiphosphate + DMAPP <-> PPi + H+ + Geranyldiphosphate in the cytosol. Dimethylallyl-diphosphate:isopentenyl-diphosphate (EC 2.5.1.1), no gene assigned.
- H+ + ATP + dTMP <-> ADP + dTDP in the cytosol. ATP:dTMP phosphotransferase (EC 2.7.4.12, 2.7.4.13, 2.7.4.9), no gene assigned.
- ATP + dTDP <-> ADP + TTP in the cytosol. ATP:dTDP phosphotransferase (EC 2.7.4.6), no gene assigned.
- ATP + dCDP <-> ADP + dCTP in the cytosol. ATP:dCDP phosphotransferase (EC 2.7.4.6), no gene assigned.
- ATP + Shikimate -> H+ + ADP + 3-phosphoshikimate in the cytosol. ATP:shikimate 3-phosphotransferase (EC 2.7.1.71), no gene assigned.
- NADP + Shikimate <-> H+ + NADPH + 3-Dehydroshikimate in the cytosol. Shikimate:NADP+ 3-oxidoreductase (EC 1.1.1.25), no gene assigned.
- NADP + Pantoate <-> H+ + NADPH + 2-Dehydropantoate in the cytosol. (R)-Pantoate:NADP+ 2-oxidoreductase (EC 1.1.1.169), no gene assigned.
- 5-Dehydroquinate -> H2O + 3-Dehydroshikimate in the cytosol. 3-Dehydroquinate hydro-lyase (EC 4.2.1.10), no gene assigned.
- L-Glutamate5-semialdehyde -> H2O + H+ + 1-Pyrroline-5-carboxylate in the cytosol. L-glutamate 5-semialdehyde dehydratase (spontaneous), no gene assigned.
- ATP + Adenosyl cobinamide -> H+ + ADP + Adenosyl cobinamide phosphate in the cytosol. Adenosyl cobinamide kinase (EC 2.7.1.156), no gene assigned.
- GTP + Adenosyl cobinamide phosphate <-> PPi + Adenosylcobinamide-GDP in the cytosol. Adenosyl cobinamide phosphate guanyltransferase (EC 2.7.7.62), no gene assigned.
- H2O + 5-Amino-6--5-phosphoribitylaminouracil -> Phosphate + 4--1-D-Ribitylamino-5-aminouracil in the cytosol. pyrimidine phosphatase (EC 3.1.3.104), no gene assigned.
- 3-4-dihydroxy-2-butanone4-phosphate + 4--1-D-Ribitylamino-5-aminouracil <-> 2 H2O + Phosphate + H+ + 6-7-Dimethyl-8--1-D-ribityllumazine in the cytosol. 5-amino-6-(D-ribitylamino)uracil butanedionetransferase (EC 2.5.1.78), no gene assigned.
- H+ + 2 6-7-Dimethyl-8--1-D-ribityllumazine -> Riboflavin + 4--1-D-Ribitylamino-5-aminouracil in the cytosol. 6,7-Dimethyl-8-(1-D-ribityl)lumazine:6,7-dimethyl-8-(1-D-ribityl)lumazine 2,3-butanediyltransferase (EC 2.5.1.9), no gene assigned.
- Riboflavin [extracellular space] <-> Riboflavin [cytosol]. Riboflavin permease, no gene assigned.
- 17 H+ + 12 NADPH + 6 Malonyl-CoA + Isovaleryl-CoA -> 5 H2O + 6 CO2 + 12 NADP + 7 CoA + fa11 in the cytosol. b-ketoacyl synthetase (Iso-C17:0), no gene assigned.
- 17 H+ + 12 NADPH + 6 Malonyl-CoA + 2-Methylbutyryl-CoA -> 5 H2O + 6 CO2 + 12 NADP + 7 CoA + fa12 in the cytosol. b-ketoacyl synthetase (Anteiso-C17:0), no gene assigned.
- 2 H+ [cytosol] + Mn2+ [extracellular space] <-> 2 H+ [extracellular space] + Mn2+ [cytosol]. manganese transport in via proton antiport (EC 2.A.55.-.-), no gene assigned.
- 3 H+ + 2 NADPH + Malonyl-CoA + Palmitoyl-CoA -> H2O + CO2 + 2 NADP + CoA + strcoa in the cytosol. fatty-acyl-CoA synthase (n-C18:0CoA), no gene assigned.
- Glycerol-3-phosphate + strcoa -> CoA + 1-octadecanoyl-sn-glycerol 3-phosphate in the cytosol. acyl-CoA:sn-glycerol-3-phosphate 1-O-acyltransferase (EC 2.3.1.15), no gene assigned.
- H+ + strcoa + 1-octadecanoyl-sn-glycerol 3-phosphate -> CoA + 1,2-dioctadecanoyl-sn-glycerol 3-phosphate in the cytosol. stearoyl-1-acylglycerol-3-phosphate O-acyltransferase (EC 2.3.1.51), no gene assigned.
- CTP + 1,2-dioctadecanoyl-sn-glycerol 3-phosphate -> PPi + H+ + CDP-1,2-dioctadecanoylglycerol in the cytosol. CDP-diacylglycerol synthetase (n-C18:0) (EC 2.7.7.41), no gene assigned.